# Metabolic pathways - Sinorhizobium garamanticum (part 2 of 9)
KEGG pathway egi01100
Organism: Sinorhizobium garamanticum (Prokaryotes > Bacteria > Alphaproteobacteria > Sinorhizobium)
Genes are placed on KEGG's reference pathway by orthology. The organism may not use every step.

## Cobalamin biosynthesis, aerobic, uroporphyrinogen III => precorrin 2 => cobyrinate a,c-diamide (module M00925, complete in this genome)
(11) Hydrogenobyrinate a,c diamide <=> Cob(II)yrinate a,c diamide. Hydrogenobyrinate a,c diamide + Cobalt ion + ATP + H2O <=> Cob(II)yrinate a,c diamide + Orthophosphate + ADP + H+ (R05227, EC 6.6.1.2). Catalysed by cobaltochelatase CobN: cobN (PZN02_003145); cobaltochelatase CobS: cobS (PZN02_001884); cobaltochelatase CobT: cobT (PZN02_001885).

## Histidine biosynthesis, PRPP => histidine (module M00026, complete in this genome)
(1) 5-Phospho-alpha-D-ribose 1-diphosphate <=> 1-(5-Phospho-D-ribosyl)-ATP. 1-(5-Phospho-D-ribosyl)-ATP + Diphosphate <=> ATP + 5-Phospho-alpha-D-ribose 1-diphosphate (R01071, EC 2.4.2.17). Catalysed by ATP phosphoribosyltransferase: hisG (PZN02_000412); ATP phosphoribosyltransferase regulatory subunit: PZN02_000413.
(2) 1-(5-Phospho-D-ribosyl)-ATP <=> Phosphoribosyl-AMP. 1-(5-Phospho-D-ribosyl)-ATP + H2O <=> Phosphoribosyl-AMP + Diphosphate (R04035, EC 3.6.1.31). Catalysed by phosphoribosyl-ATP pyrophosphohydrolase: PZN02_001199.
(3) Phosphoribosyl-AMP <=> 5-(5-Phospho-D-ribosylaminoformimino)-1-(5-phosphoribosyl)-imidazole-4-carboxamide. Phosphoribosyl-AMP + H2O <=> 5-(5-Phospho-D-ribosylaminoformimino)-1-(5-phosphoribosyl)-imidazole-4-carboxamide (R04037, EC 3.5.4.19). Catalysed by phosphoribosyl-AMP cyclohydrolase: hisI (PZN02_001972), hisI (PZN02_003697).
(4) 5-(5-Phospho-D-ribosylaminoformimino)-1-(5-phosphoribosyl)-imidazole-4-carboxamide <=> N-(5'-Phospho-D-1'-ribulosylformimino)-5-amino-1-(5''-phospho-D-ribosyl)-4-imidazolecarboxamide (R04640, EC 5.3.1.16). Catalysed by phosphoribosylformimino-5-aminoimidazole carboxamide ribotide isomerase: hisA (PZN02_001197).
(5) N-(5'-Phospho-D-1'-ribulosylformimino)-5-amino-1-(5''-phospho-D-ribosyl)-4-imidazolecarboxamide <=> D-erythro-1-(Imidazol-4-yl)glycerol 3-phosphate. N-(5'-Phospho-D-1'-ribulosylformimino)-5-amino-1-(5''-phospho-D-ribosyl)-4-imidazolecarboxamide + L-Glutamine <=> D-erythro-1-(Imidazol-4-yl)glycerol 3-phosphate + 1-(5'-Phosphoribosyl)-5-amino-4-imidazolecarboxamide + L-Glutamate (R04558, EC 4.3.2.10). Catalysed by imidazole glycerol-phosphate synthase subunit HisF: hisF (PZN02_001198); imidazole glycerol-phosphate synthase subunit HisH: hisH (PZN02_001196).
(6) D-erythro-1-(Imidazol-4-yl)glycerol 3-phosphate <=> 3-(Imidazol-4-yl)-2-oxopropyl phosphate. D-erythro-1-(Imidazol-4-yl)glycerol 3-phosphate <=> 3-(Imidazol-4-yl)-2-oxopropyl phosphate + H2O (R03457, EC 4.2.1.19). Catalysed by imidazoleglycerol-phosphate dehydratase: hisB (PZN02_001194).
(7) 3-(Imidazol-4-yl)-2-oxopropyl phosphate <=> L-Histidinol phosphate. L-Histidinol phosphate + 2-Oxoglutarate <=> 3-(Imidazol-4-yl)-2-oxopropyl phosphate + L-Glutamate (R03243, EC 2.6.1.9). Catalysed by histidinol-phosphate aminotransferase: PZN02_000070, hisC (PZN02_001321), hisC (PZN02_001894), hisC (PZN02_006400).
(8) L-Histidinol phosphate <=> L-Histidinol. L-Histidinol phosphate + H2O <=> L-Histidinol + Orthophosphate (R03013, EC 3.1.3.15). Catalysed by histidinol-phosphatase: hisN (PZN02_001740).
(9) L-Histidinol <=> L-Histidinal. L-Histidinol + NAD+ <=> L-Histidinal + NADH + H+ (R03012, EC 1.1.1.23). Catalysed by histidinol dehydrogenase: hisD (PZN02_000625).
(10) L-Histidinal <=> L-Histidine. L-Histidinal + H2O + NAD+ <=> L-Histidine + NADH + H+ (R01163, EC 1.1.1.23). Catalysed by histidinol dehydrogenase: hisD.

## Lysine biosynthesis, succinyl-DAP pathway, aspartate => lysine (module M00016, complete in this genome)
(1) L-Aspartate <=> 4-Phospho-L-aspartate. ATP + L-Aspartate <=> ADP + 4-Phospho-L-aspartate (R00480, EC 2.7.2.4). Catalysed by aspartate kinase: PZN02_001944.
(2) 4-Phospho-L-aspartate <=> L-Aspartate 4-semialdehyde. L-Aspartate 4-semialdehyde + Orthophosphate + NADP+ <=> 4-Phospho-L-aspartate + NADPH + H+ (R02291, EC 1.2.1.11). Catalysed by aspartate-semialdehyde dehydrogenase: PZN02_001277.
(3) L-Aspartate 4-semialdehyde <=> (2S,4S)-4-Hydroxy-2,3,4,5-tetrahydrodipicolinate. L-Aspartate 4-semialdehyde + Pyruvate <=> (2S,4S)-4-Hydroxy-2,3,4,5-tetrahydrodipicolinate + H2O (R10147, EC 4.3.3.7). Catalysed by 4-hydroxy-tetrahydrodipicolinate synthase: dapA (PZN02_000062), PZN02_000461, PZN02_004544, PZN02_004697, PZN02_004855, PZN02_005546.
(4) (2S,4S)-4-Hydroxy-2,3,4,5-tetrahydrodipicolinate <=> 2,3,4,5-Tetrahydrodipicolinate. 2,3,4,5-Tetrahydrodipicolinate + NAD+ + H2O <=> (2S,4S)-4-Hydroxy-2,3,4,5-tetrahydrodipicolinate + NADH + H+ (R04198, EC 1.17.1.8). Catalysed by 4-hydroxy-tetrahydrodipicolinate reductase: dapB (PZN02_001095). Alternatively: 2,3,4,5-Tetrahydrodipicolinate + NADP+ + H2O <=> (2S,4S)-4-Hydroxy-2,3,4,5-tetrahydrodipicolinate + NADPH + H+ (R04199, EC 1.17.1.8). Catalysed by 4-hydroxy-tetrahydrodipicolinate reductase: dapB.
(5) 2,3,4,5-Tetrahydrodipicolinate <=> N-Succinyl-2-L-amino-6-oxoheptanedioate. Succinyl-CoA + 2,3,4,5-Tetrahydrodipicolinate + H2O <=> CoA + N-Succinyl-2-L-amino-6-oxoheptanedioate (R04365, EC 2.3.1.117). Catalysed by 2,3,4,5-tetrahydropyridine-2,6-dicarboxylate N-succinyltransferase: dapD (PZN02_000780).
(6) N-Succinyl-2-L-amino-6-oxoheptanedioate <=> N-Succinyl-LL-2,6-diaminoheptanedioate. N-Succinyl-LL-2,6-diaminoheptanedioate + 2-Oxoglutarate <=> N-Succinyl-2-L-amino-6-oxoheptanedioate + L-Glutamate (R04475, EC 2.6.1.17). Catalysed by acetylornithine/N-succinyldiaminopimelate aminotransferase: PZN02_000703.
(7) N-Succinyl-LL-2,6-diaminoheptanedioate <=> LL-2,6-Diaminoheptanedioate. N-Succinyl-LL-2,6-diaminoheptanedioate + H2O <=> Succinate + LL-2,6-Diaminoheptanedioate (R02734, EC 3.5.1.18). Catalysed by succinyl-diaminopimelate desuccinylase: dapE (PZN02_000790), PZN02_005939.
(8) LL-2,6-Diaminoheptanedioate <=> meso-2,6-Diaminoheptanedioate (R02735, EC 5.1.1.7). Catalysed by diaminopimelate epimerase: dapF (PZN02_001371).
(9) meso-2,6-Diaminoheptanedioate <=> L-Lysine. meso-2,6-Diaminoheptanedioate <=> L-Lysine + CO2 (R00451, EC 4.1.1.20). Catalysed by diaminopimelate decarboxylase: lysA (PZN02_001908).

## Leucine degradation, leucine => acetoacetate + acetyl-CoA (module M00036, complete in this genome)
(1) L-Leucine <=> 4-Methyl-2-oxopentanoate. L-Leucine + 2-Oxoglutarate <=> 4-Methyl-2-oxopentanoate + L-Glutamate (R01090, EC 2.6.1.42). Catalysed by branched-chain amino acid aminotransferase: PZN02_000155, PZN02_002365.
(2) 4-Methyl-2-oxopentanoate + Enzyme N6-(lipoyl)lysine => [Dihydrolipoyllysine-residue (2-methylpropanoyl)transferase] S-(3-methylbutanoyl)dihydrolipoyllysine. 4-Methyl-2-oxopentanoate + Thiamin diphosphate <=> 3-Methyl-1-hydroxybutyl-ThPP + CO2 (R07601, EC 1.2.4.4). Catalysed by 2-oxoisovalerate dehydrogenase E1 component subunit alpha: PZN02_001625; 2-oxoisovalerate dehydrogenase E1 component subunit beta: PZN02_001624. Then: 3-Methyl-1-hydroxybutyl-ThPP + Enzyme N6-(lipoyl)lysine <=> [Dihydrolipoyllysine-residue (2-methylpropanoyl)transferase] S-(3-methylbutanoyl)dihydrolipoyllysine + Thiamin diphosphate (R07602, EC 1.2.4.4). Catalysed by 2-oxoisovalerate dehydrogenase E1 component subunit alpha: PZN02_001625; 2-oxoisovalerate dehydrogenase E1 component subunit beta: PZN02_001624.
(3) [Dihydrolipoyllysine-residue (2-methylpropanoyl)transferase] S-(3-methylbutanoyl)dihydrolipoyllysine <=> 3-Methylbutanoyl-CoA + Enzyme N6-(dihydrolipoyl)lysine. 3-Methylbutanoyl-CoA + Enzyme N6-(dihydrolipoyl)lysine <=> CoA + [Dihydrolipoyllysine-residue (2-methylpropanoyl)transferase] S-(3-methylbutanoyl)dihydrolipoyllysine (R04097, EC 2.3.1.168). Catalysed by 2-oxoisovalerate dehydrogenase E2 component (dihydrolipoyl transacylase): PZN02_001623.
(4) Enzyme N6-(dihydrolipoyl)lysine <=> Enzyme N6-(lipoyl)lysine. Reaction R07618 (lpdA), as in step 6 of module M00009.
(5) From the product of step 3: 3-Methylbutanoyl-CoA <=> 3-Methylcrotonyl-CoA. 3-Methylbutanoyl-CoA + FAD <=> 3-Methylcrotonyl-CoA + FADH2 (R04095, EC 1.3.8.4, 1.3.8.7). Catalysed by acyl-CoA dehydrogenase: PZN02_002442; isovaleryl-CoA dehydrogenase: PZN02_005154.
(6) 3-Methylcrotonyl-CoA <=> 3-Methylglutaconyl-CoA. ATP + 3-Methylcrotonyl-CoA + HCO3- <=> ADP + Orthophosphate + 3-Methylglutaconyl-CoA (R04138, EC 6.4.1.4). Catalysed by 3-methylcrotonyl-CoA carboxylase alpha subunit: PZN02_005151; 3-methylcrotonyl-CoA carboxylase beta subunit: PZN02_005153.
(7) 3-Methylglutaconyl-CoA <=> (S)-3-Hydroxy-3-methylglutaryl-CoA. (S)-3-Hydroxy-3-methylglutaryl-CoA <=> 3-Methylglutaconyl-CoA + H2O (R02085, EC 4.2.1.18). Catalysed by methylglutaconyl-CoA hydratase: PZN02_005149.
(8) (S)-3-Hydroxy-3-methylglutaryl-CoA <=> Acetoacetate. (S)-3-Hydroxy-3-methylglutaryl-CoA <=> Acetyl-CoA + Acetoacetate (R01360, EC 4.1.3.4). Catalysed by hydroxymethylglutaryl-CoA lyase: PZN02_005150.

## C5 isoprenoid biosynthesis, non-mevalonate pathway (module M00096, complete in this genome)
(1) D-Glyceraldehyde 3-phosphate + Pyruvate <=> 1-Deoxy-D-xylulose 5-phosphate. Pyruvate + D-Glyceraldehyde 3-phosphate <=> 1-Deoxy-D-xylulose 5-phosphate + CO2 (R05636, EC 2.2.1.7). Catalysed by 1-deoxy-D-xylulose-5-phosphate synthase: dxs (PZN02_000318).
(2) 1-Deoxy-D-xylulose 5-phosphate <=> 2-C-Methyl-D-erythritol 4-phosphate. 2-C-Methyl-D-erythritol 4-phosphate + NADP+ <=> 1-Deoxy-D-xylulose 5-phosphate + NADPH + H+ (R05688, EC 1.1.1.267). Catalysed by 1-deoxy-D-xylulose-5-phosphate reductoisomerase: dxr (PZN02_001542).
(3) 2-C-Methyl-D-erythritol 4-phosphate <=> 4-(Cytidine 5'-diphospho)-2-C-methyl-D-erythritol. 2-C-Methyl-D-erythritol 4-phosphate + CTP <=> 4-(Cytidine 5'-diphospho)-2-C-methyl-D-erythritol + Diphosphate (R05633, EC 2.7.7.60). Catalysed by 2-C-methyl-D-erythritol 4-phosphate cytidylyltransferase / 2-C-methyl-D-erythritol 2,4-cyclodiphosphate synthase: PZN02_003659.
(4) 4-(Cytidine 5'-diphospho)-2-C-methyl-D-erythritol <=> 2-Phospho-4-(cytidine 5'-diphospho)-2-C-methyl-D-erythritol. 4-(Cytidine 5'-diphospho)-2-C-methyl-D-erythritol + ATP <=> 2-Phospho-4-(cytidine 5'-diphospho)-2-C-methyl-D-erythritol + ADP (R05634, EC 2.7.1.148). Catalysed by 4-diphosphocytidyl-2-C-methyl-D-erythritol kinase: PZN02_000358.
(5) 2-Phospho-4-(cytidine 5'-diphospho)-2-C-methyl-D-erythritol <=> 2-C-Methyl-D-erythritol 2,4-cyclodiphosphate. 2-Phospho-4-(cytidine 5'-diphospho)-2-C-methyl-D-erythritol <=> 2-C-Methyl-D-erythritol 2,4-cyclodiphosphate + CMP (R05637, EC 4.6.1.12). Catalysed by 2-C-methyl-D-erythritol 4-phosphate cytidylyltransferase / 2-C-methyl-D-erythritol 2,4-cyclodiphosphate synthase: PZN02_003659.
(6) 2-C-Methyl-D-erythritol 2,4-cyclodiphosphate <=> 1-Hydroxy-2-methyl-2-butenyl 4-diphosphate. 2-C-Methyl-D-erythritol 2,4-cyclodiphosphate + 2 Reduced ferredoxin <=> 1-Hydroxy-2-methyl-2-butenyl 4-diphosphate + H2O + 2 Oxidized ferredoxin (R08689, EC 1.17.7.1). Catalysed by (E)-4-hydroxy-3-methylbut-2-enyl-diphosphate synthase: ispG (PZN02_001319). Alternatively: 1-Hydroxy-2-methyl-2-butenyl 4-diphosphate + H2O + Oxidized flavodoxin <=> 2-C-Methyl-D-erythritol 2,4-cyclodiphosphate + Reduced flavodoxin (R10859, EC 1.17.7.3). Catalysed by (E)-4-hydroxy-3-methylbut-2-enyl-diphosphate synthase: ispG.
(7) 1-Hydroxy-2-methyl-2-butenyl 4-diphosphate <=> Isopentenyl diphosphate. 1-Hydroxy-2-methyl-2-butenyl 4-diphosphate + 2 Reduced ferredoxin + 2 H+ <=> Isopentenyl diphosphate + 2 Oxidized ferredoxin + H2O (R05884, EC 1.17.7.4). Catalysed by 4-hydroxy-3-methylbut-2-en-1-yl diphosphate reductase: ispH (PZN02_000282).
(8) Isopentenyl diphosphate <=> Dimethylallyl diphosphate (R01123, EC 5.3.3.2). Catalysed by isopentenyl-diphosphate Delta-isomerase: fni (PZN02_006283).

## Gluconeogenesis, oxaloacetate => fructose-6P (module M00003, complete in this genome)
(1) Oxaloacetate <=> Phosphoenolpyruvate. ATP + Oxaloacetate <=> ADP + Phosphoenolpyruvate + CO2 (R00341, EC 4.1.1.49). Catalysed by phosphoenolpyruvate carboxykinase (ATP): PZN02_001204.
(2) Phosphoenolpyruvate <=> 2-Phospho-D-glycerate. 2-Phospho-D-glycerate <=> Phosphoenolpyruvate + H2O (R00658, EC 4.2.1.11). Catalysed by enolase 1/2/3: eno (PZN02_003672).
(3) 2-Phospho-D-glycerate <=> 3-Phospho-D-glycerate (R01518, EC 5.4.2.11). Catalysed by 2,3-bisphosphoglycerate-dependent phosphoglycerate mutase: PZN02_001094.
(4) 3-Phospho-D-glycerate <=> 3-Phospho-D-glyceroyl phosphate. Reaction R01512 (PZN02_001796), as in step 2 of module M00165.
(5) 3-Phospho-D-glyceroyl phosphate <=> D-Glyceraldehyde 3-phosphate. Reaction R01061 (gap), as in step 3 of module M00165.
(6) D-Glyceraldehyde 3-phosphate <=> Glycerone phosphate. Reaction R01015 (tpiA), as in step 4 of module M00165.
(7) Glycerone phosphate + D-Glyceraldehyde 3-phosphate <=> D-Fructose 1,6-bisphosphate. Reaction R01068 (PZN02_001795, PZN02_004601, fba), as in step 5 of module M00165.
(8) D-Fructose 1,6-bisphosphate <=> D-Fructose 6-phosphate. Reaction R00762 (PZN02_004182), as in step 6 of module M00165.

## Benzoate degradation, benzoate => catechol / methylbenzoate => methylcatechol (module M00551, complete in this genome)
(1) Benzoate <=> (1R,6S)-1,6-Dihydroxycyclohexa-2,4-diene-1-carboxylate. Benzoate + NADH + H+ + Oxygen <=> (1R,6S)-1,6-Dihydroxycyclohexa-2,4-diene-1-carboxylate + NAD+ (R05621, EC 1.14.12.10). Catalysed by benzoate/toluate 1,2-dioxygenase subunit alpha: PZN02_004571; benzoate/toluate 1,2-dioxygenase subunit beta: benB (PZN02_004570); benzoate/toluate 1,2-dioxygenase reductase component: benC (PZN02_004569).
(2) (1R,6S)-1,6-Dihydroxycyclohexa-2,4-diene-1-carboxylate <=> Catechol. (1R,6S)-1,6-Dihydroxycyclohexa-2,4-diene-1-carboxylate + NAD+ <=> Catechol + NADH + CO2 + H+ (R00813, EC 1.3.1.25). Catalysed by dihydroxycyclohexadiene carboxylate dehydrogenase: benD (PZN02_004568).
(3) New starting compound: Toluate <=> cis-1,2-Dihydroxy-4-methylcyclohexa-3,5-diene-1-carboxylate. Toluate + Oxygen + NADH + H+ <=> cis-1,2-Dihydroxy-4-methylcyclohexa-3,5-diene-1-carboxylate + NAD+ (R05290, EC 1.14.12.-). Catalysed by benzoate/toluate 1,2-dioxygenase subunit alpha: PZN02_004571; benzoate/toluate 1,2-dioxygenase subunit beta: benB; benzoate/toluate 1,2-dioxygenase reductase component: benC.
(4) cis-1,2-Dihydroxy-4-methylcyclohexa-3,5-diene-1-carboxylate <=> 4-Methylcatechol. cis-1,2-Dihydroxy-4-methylcyclohexa-3,5-diene-1-carboxylate + NAD+ <=> 4-Methylcatechol + CO2 + NADH + H+ (R05292, EC 1.3.1.67). Catalysed by dihydroxycyclohexadiene carboxylate dehydrogenase: benD.
(5) New starting compound: o-Toluate <=> 1,2-Dihydroxy-6-methylcyclohexa-3,5-dienecarboxylate. o-Toluate + Oxygen + NADH + H+ <=> 1,2-Dihydroxy-6-methylcyclohexa-3,5-dienecarboxylate + NAD+ (R05428, EC 1.14.12.-). Catalysed by benzoate/toluate 1,2-dioxygenase subunit alpha: PZN02_004571; benzoate/toluate 1,2-dioxygenase subunit beta: benB; benzoate/toluate 1,2-dioxygenase reductase component: benC.
(6) 1,2-Dihydroxy-6-methylcyclohexa-3,5-dienecarboxylate <=> 2,3-Dihydroxytoluene. 1,2-Dihydroxy-6-methylcyclohexa-3,5-dienecarboxylate + NAD+ <=> 2,3-Dihydroxytoluene + NADH + CO2 + H+ (R05314, EC 1.3.1.68). Catalysed by dihydroxycyclohexadiene carboxylate dehydrogenase: benD.
(7) New starting compound: m-Methylbenzoate <=> 1,6-Dihydroxy-5-methylcyclohexa-2,4-dienecarboxylate. m-Methylbenzoate + NADH + Oxygen + H+ <=> 1,6-Dihydroxy-5-methylcyclohexa-2,4-dienecarboxylate + NAD+ (R05665, EC 1.14.12.-). Catalysed by benzoate/toluate 1,2-dioxygenase subunit alpha: PZN02_004571; benzoate/toluate 1,2-dioxygenase subunit beta: benB; benzoate/toluate 1,2-dioxygenase reductase component: benC.
(8) 1,6-Dihydroxy-5-methylcyclohexa-2,4-dienecarboxylate <=> 2,3-Dihydroxytoluene. 1,6-Dihydroxy-5-methylcyclohexa-2,4-dienecarboxylate + NAD+ <=> 2,3-Dihydroxytoluene + CO2 + NADH + H+ (R05309, EC 1.3.1.-). Catalysed by dihydroxycyclohexadiene carboxylate dehydrogenase: benD.

## PreQ1 biosynthesis, GTP => 7-Aminomethyl-7-deazaguanine (module M00988, complete in this genome)
(1) GTP <=> Formamidopyrimidine nucleoside triphosphate. Reaction R00428 (folE), as in step 1 of module M00126.
(2) Formamidopyrimidine nucleoside triphosphate <=> 2,5-Diaminopyrimidine nucleoside triphosphate. Reaction R05046 (folE), as in step 2 of module M00126.
(3) 2,5-Diaminopyrimidine nucleoside triphosphate <=> 2,5-Diamino-6-(5'-triphosphoryl-3',4'-trihydroxy-2'-oxopentyl)-amino-4-oxopyrimidine. Reaction R05048 (folE), as in step 3 of module M00126.
(4) 2,5-Diamino-6-(5'-triphosphoryl-3',4'-trihydroxy-2'-oxopentyl)-amino-4-oxopyrimidine <=> 7,8-Dihydroneopterin 3'-triphosphate. Reaction R04639 (folE), as in step 4 of module M00126.
(5) 7,8-Dihydroneopterin 3'-triphosphate <=> 6-Carboxy-5,6,7,8-tetrahydropterin. 7,8-Dihydroneopterin 3'-triphosphate + H2O <=> 6-Carboxy-5,6,7,8-tetrahydropterin + Acetaldehyde + Triphosphate (R09959, EC 4.1.2.50). Catalysed by 6-pyruvoyltetrahydropterin/6-carboxytetrahydropterin synthase: queD (PZN02_004313).
(6) 6-Carboxy-5,6,7,8-tetrahydropterin <=> 7-Carboxy-7-carbaguanine. 6-Carboxy-5,6,7,8-tetrahydropterin <=> 7-Carboxy-7-carbaguanine + Ammonia (R10002, EC 4.3.99.3). Catalysed by 7-carboxy-7-deazaguanine synthase: queE (PZN02_004312).
(7) 7-Carboxy-7-carbaguanine <=> 7-Cyano-7-carbaguanine. 2 ATP + Ammonia + 7-Carboxy-7-carbaguanine <=> 2 AMP + 2 Diphosphate + 7-Cyano-7-carbaguanine (R09978, EC 6.3.4.20). Catalysed by 7-cyano-7-deazaguanine synthase: queC (PZN02_004314).
(8) 7-Cyano-7-carbaguanine <=> 7-Aminomethyl-7-carbaguanine. 7-Aminomethyl-7-carbaguanine + 2 NADP+ <=> 7-Cyano-7-carbaguanine + 2 NADPH + 2 H+ (R07605, EC 1.7.1.13). Catalysed by 7-cyano-7-deazaguanine reductase: queF (PZN02_002314).

## Shikimate pathway, phosphoenolpyruvate + erythrose-4P => chorismate (module M00022, complete in this genome)
(1) Phosphoenolpyruvate + D-Erythrose 4-phosphate <=> 2-Dehydro-3-deoxy-D-arabino-heptonate 7-phosphate. Phosphoenolpyruvate + D-Erythrose 4-phosphate + H2O <=> 2-Dehydro-3-deoxy-D-arabino-heptonate 7-phosphate + Orthophosphate (R01826, EC 2.5.1.54). Catalysed by 3-deoxy-7-phosphoheptulonate synthase: PZN02_003254.
(2) 2-Dehydro-3-deoxy-D-arabino-heptonate 7-phosphate <=> 3-Dehydroquinate. 2-Dehydro-3-deoxy-D-arabino-heptonate 7-phosphate <=> 3-Dehydroquinate + Orthophosphate (R03083, EC 4.2.3.4). Catalysed by 3-dehydroquinate synthase: aroB (PZN02_001880).
(3) 3-Dehydroquinate <=> 3-Dehydroshikimate. 3-Dehydroquinate <=> 3-Dehydroshikimate + H2O (R03084, EC 4.2.1.10). Catalysed by 3-dehydroquinate dehydratase II: aroQ (PZN02_003797).
(4) 3-Dehydroshikimate <=> Shikimate. Shikimate + NADP+ <=> 3-Dehydroshikimate + NADPH + H+ (R02413, EC 1.1.1.25). Catalysed by shikimate dehydrogenase: PZN02_001247.
(5) Shikimate <=> Shikimate 3-phosphate. ATP + Shikimate <=> ADP + Shikimate 3-phosphate (R02412, EC 2.7.1.71). Catalysed by shikimate kinase: PZN02_001879.
(6) Shikimate 3-phosphate <=> 5-O-(1-Carboxyvinyl)-3-phosphoshikimate. Phosphoenolpyruvate + Shikimate 3-phosphate <=> Orthophosphate + 5-O-(1-Carboxyvinyl)-3-phosphoshikimate (R03460, EC 2.5.1.19). Catalysed by 3-phosphoshikimate 1-carboxyvinyltransferase: aroA (PZN02_000994).
(7) 5-O-(1-Carboxyvinyl)-3-phosphoshikimate <=> Chorismate. 5-O-(1-Carboxyvinyl)-3-phosphoshikimate <=> Chorismate + Orthophosphate (R01714, EC 4.2.3.5). Catalysed by chorismate synthase: aroC (PZN02_000293).

## Glyoxylate cycle (module M00012, complete in this genome)
(1) Acetyl-CoA + Oxaloacetate <=> Citrate. Reaction R00351 (PZN02_002686, gltA), as in step 1 of module M00009.
(2) Citrate <=> cis-Aconitate. Reaction R01325 (acnA), as in step 2 of module M00009.
(3) cis-Aconitate <=> Isocitrate. Reaction R01900 (acnA), as in step 2 of module M00009.
(4) Isocitrate <=> Glyoxylate. Isocitrate <=> Succinate + Glyoxylate (R00479, EC 4.1.3.1). Catalysed by isocitrate/methylisocitrate lyase: aceA (PZN02_000523).
(5) Acetyl-CoA + Glyoxylate <=> (S)-Malate. (S)-Malate + CoA <=> Acetyl-CoA + H2O + Glyoxylate (R00472, EC 2.3.3.9). Catalysed by malate synthase: PZN02_001185. Alternatively: L-Malyl-CoA <=> Acetyl-CoA + Glyoxylate (R00473, EC 4.1.3.24). Catalysed by malyl-CoA/(S)-citramalyl-CoA lyase: PZN02_002069. Then: L-Malyl-CoA + H2O <=> (S)-Malate + CoA (R10612). No gene is listed for this reaction.
(6) (S)-Malate <=> Oxaloacetate. Reaction R00342 (mdh), as in step 10 of module M00009.

## UDP-MurNAc biosynthesis, Fru-6P => UDP-MurNAc (module M00995, complete in this genome)
(1) D-Fructose 6-phosphate <=> D-Glucosamine 6-phosphate. L-Glutamine + D-Fructose 6-phosphate <=> L-Glutamate + D-Glucosamine 6-phosphate (R00768, EC 2.6.1.16). Catalysed by glutamine---fructose-6-phosphate transaminase (isomerizing): PZN02_001060, glmS (PZN02_003481), glmS (PZN02_006020).
(2) D-Glucosamine 6-phosphate <=> alpha-D-Glucosamine 1-phosphate. alpha-D-Glucosamine 1-phosphate <=> D-Glucosamine 6-phosphate (R02060, EC 5.4.2.10). Catalysed by phosphoglucosamine mutase: glmM (PZN02_001832).
(3) alpha-D-Glucosamine 1-phosphate <=> N-Acetyl-alpha-D-glucosamine 1-phosphate. Acetyl-CoA + alpha-D-Glucosamine 1-phosphate <=> CoA + N-Acetyl-alpha-D-glucosamine 1-phosphate (R05332, EC 2.3.1.157). Catalysed by bifunctional UDP-N-acetylglucosamine pyrophosphorylase / glucosamine-1-phosphate N-acetyltransferase: glmU (PZN02_003482).
(4) N-Acetyl-alpha-D-glucosamine 1-phosphate <=> UDP-N-acetyl-alpha-D-glucosamine. UTP + N-Acetyl-alpha-D-glucosamine 1-phosphate <=> Diphosphate + UDP-N-acetyl-alpha-D-glucosamine (R00416, EC 2.7.7.23). Catalysed by bifunctional UDP-N-acetylglucosamine pyrophosphorylase / glucosamine-1-phosphate N-acetyltransferase: glmU.
(5) UDP-N-acetyl-alpha-D-glucosamine <=> UDP-N-acetyl-3-(1-carboxyvinyl)-D-glucosamine. Phosphoenolpyruvate + UDP-N-acetyl-alpha-D-glucosamine <=> UDP-N-acetyl-3-(1-carboxyvinyl)-D-glucosamine + Orthophosphate (R00660, EC 2.5.1.7). Catalysed by UDP-N-acetylglucosamine 1-carboxyvinyltransferase: murA (PZN02_000627).
(6) UDP-N-acetyl-3-(1-carboxyvinyl)-D-glucosamine <=> UDP-N-acetylmuramate. UDP-N-acetylmuramate + NAD+ <=> UDP-N-acetyl-3-(1-carboxyvinyl)-D-glucosamine + NADH + H+ (R03191, EC 1.3.1.98). Catalysed by UDP-N-acetylmuramate dehydrogenase: murB (PZN02_002510). Alternatively: UDP-N-acetylmuramate + NADP+ <=> UDP-N-acetyl-3-(1-carboxyvinyl)-D-glucosamine + NADPH + H+ (R03192, EC 1.3.1.98). Catalysed by UDP-N-acetylmuramate dehydrogenase: murB.

## Tryptophan biosynthesis, chorismate => tryptophan (module M00023, complete in this genome)
(1) Chorismate <=> Anthranilate. Chorismate + Ammonia <=> Anthranilate + Pyruvate + H2O (R00985, EC 4.1.3.27). Catalysed by anthranilate synthase: PZN02_002312. Alternatively: Chorismate + L-Glutamine <=> Anthranilate + Pyruvate + L-Glutamate (R00986, EC 4.1.3.27). Catalysed by anthranilate synthase: PZN02_002312.
(2) Anthranilate <=> N-(5-Phospho-D-ribosyl)anthranilate. N-(5-Phospho-D-ribosyl)anthranilate + Diphosphate <=> Anthranilate + 5-Phospho-alpha-D-ribose 1-diphosphate (R01073, EC 2.4.2.18). Catalysed by anthranilate phosphoribosyltransferase: trpD (PZN02_003485).
(3) N-(5-Phospho-D-ribosyl)anthranilate <=> 1-(2-Carboxyphenylamino)-1-deoxy-D-ribulose 5-phosphate (R03509, EC 5.3.1.24). Catalysed by phosphoribosylanthranilate isomerase: PZN02_001221.
(4) 1-(2-Carboxyphenylamino)-1-deoxy-D-ribulose 5-phosphate <=> Indoleglycerol phosphate. 1-(2-Carboxyphenylamino)-1-deoxy-D-ribulose 5-phosphate <=> Indoleglycerol phosphate + CO2 + H2O (R03508, EC 4.1.1.48). Catalysed by indole-3-glycerol phosphate synthase: trpC (PZN02_003486).
(5) Indoleglycerol phosphate <=> L-Tryptophan. L-Serine + Indoleglycerol phosphate <=> L-Tryptophan + D-Glyceraldehyde 3-phosphate + H2O (R02722, EC 4.2.1.20). Catalysed by tryptophan synthase alpha chain: trpA (PZN02_001219); tryptophan synthase beta chain: trpB (PZN02_001220).

## Ornithine biosynthesis, glutamate => ornithine (module M00028, complete in this genome)
(1) L-Glutamate <=> N-Acetyl-L-glutamate. Acetyl-CoA + L-Glutamate <=> CoA + N-Acetyl-L-glutamate (R00259, EC 2.3.1.1). Catalysed by glutamate N-acetyltransferase / amino-acid N-acetyltransferase: argJ (PZN02_001930).
(2) N-Acetyl-L-glutamate <=> N-Acetyl-L-glutamate 5-phosphate. ATP + N-Acetyl-L-glutamate <=> ADP + N-Acetyl-L-glutamate 5-phosphate (R02649, EC 2.7.2.8). Catalysed by acetylglutamate kinase: argB (PZN02_000773).
(3) N-Acetyl-L-glutamate 5-phosphate <=> N-Acetyl-L-glutamate 5-semialdehyde. N-Acetyl-L-glutamate 5-semialdehyde + Orthophosphate + NADP+ <=> N-Acetyl-L-glutamate 5-phosphate + NADPH + H+ (R03443, EC 1.2.1.38). Catalysed by N-acetyl-gamma-glutamyl-phosphate reductase: argC (PZN02_003885).
(4) N-Acetyl-L-glutamate 5-semialdehyde <=> N-Acetylornithine. N-Acetylornithine + 2-Oxoglutarate <=> N-Acetyl-L-glutamate 5-semialdehyde + L-Glutamate (R02283, EC 2.6.1.11). Catalysed by acetylornithine/N-succinyldiaminopimelate aminotransferase: PZN02_000703.
(5) N-Acetylornithine <=> L-Ornithine. N-Acetylornithine + H2O <=> Acetate + L-Ornithine (R00669, EC 3.5.1.16). Catalysed by acetylornithine deacetylase: argE (PZN02_004995). Alternatively: N-Acetylornithine + L-Glutamate <=> L-Ornithine + N-Acetyl-L-glutamate (R02282, EC 2.3.1.35). Catalysed by glutamate N-acetyltransferase / amino-acid N-acetyltransferase: argJ.

## Pyrimidine degradation, uracil => beta-alanine, thymine => 3-aminoisobutanoate (module M00046, complete in this genome)
(1) Uracil <=> 5,6-Dihydrouracil. 5,6-Dihydrouracil + NAD+ <=> Uracil + NADH + H+ (R00977, EC 1.3.1.1). Catalysed by dihydropyrimidine dehydrogenase (NAD+) subunit PreT: PZN02_002179; dihydropyrimidine dehydrogenase (NAD+) subunit PreA: preA (PZN02_002178).
(2) 5,6-Dihydrouracil <=> 3-Ureidopropionate. 5,6-Dihydrouracil + H2O <=> 3-Ureidopropionate (R02269, EC 3.5.2.2). Catalysed by dihydropyrimidinase: hydA (PZN02_002172).
(3) 3-Ureidopropionate <=> beta-Alanine. 3-Ureidopropionate + H2O <=> beta-Alanine + CO2 + Ammonia (R00905, EC 3.5.1.6). Catalysed by beta-ureidopropionase / N-carbamoyl-L-amino-acid hydrolase: PZN02_002173, PZN02_002449.
(4) New starting compound: Thymine <=> (R)-5,6-Dihydrothymine. (R)-5,6-Dihydrothymine + NAD+ <=> Thymine + NADH + H+ (R11026, EC 1.3.1.1). Catalysed by dihydropyrimidine dehydrogenase (NAD+) subunit PreT: PZN02_002179; dihydropyrimidine dehydrogenase (NAD+) subunit PreA: preA.
(5) (R)-5,6-Dihydrothymine <=> (R)-3-Ureidoisobutyrate. (R)-5,6-Dihydrothymine + H2O <=> (R)-3-Ureidoisobutyrate (R03055, EC 3.5.2.2). Catalysed by dihydropyrimidinase: hydA.
(6) (R)-3-Ureidoisobutyrate <=> (R)-3-Amino-2-methylpropanoate. (R)-3-Ureidoisobutyrate + H2O <=> (R)-3-Amino-2-methylpropanoate + CO2 + Ammonia (R04666, EC 3.5.1.6). Catalysed by beta-ureidopropionase / N-carbamoyl-L-amino-acid hydrolase: PZN02_002173, PZN02_002449.

## Threonine biosynthesis, aspartate => homoserine => threonine (module M00018, complete in this genome)
(1) L-Aspartate <=> 4-Phospho-L-aspartate. Reaction R00480 (PZN02_001944), as in step 1 of module M00016.
(2) 4-Phospho-L-aspartate <=> L-Aspartate 4-semialdehyde. Reaction R02291 (PZN02_001277), as in step 2 of module M00016.
(3) L-Aspartate 4-semialdehyde <=> L-Homoserine. L-Homoserine + NAD+ <=> L-Aspartate 4-semialdehyde + NADH + H+ (R01773, EC 1.1.1.3). Catalysed by homoserine dehydrogenase: PZN02_003558. Alternatively: L-Homoserine + NADP+ <=> L-Aspartate 4-semialdehyde + NADPH + H+ (R01775, EC 1.1.1.3). Catalysed by homoserine dehydrogenase: PZN02_003558.
(4) L-Homoserine <=> O-Phospho-L-homoserine. ATP + L-Homoserine <=> ADP + O-Phospho-L-homoserine (R01771, EC 2.7.1.39). Catalysed by homoserine kinase type II: PZN02_000281.
(5) O-Phospho-L-homoserine <=> L-Threonine. O-Phospho-L-homoserine + H2O <=> L-Threonine + Orthophosphate (R01466, EC 4.2.3.1). Catalysed by threonine synthase: thrC (PZN02_000272).

## Trehalose biosynthesis, D-glucose-1P => trehalose (module M00565, complete in this genome)
(1) D-Glucose 1-phosphate <=> ADP-glucose. ATP + D-Glucose 1-phosphate <=> Diphosphate + ADP-glucose (R00948, EC 2.7.7.27). Catalysed by glucose-1-phosphate adenylyltransferase: glgC (PZN02_001714).
(2) ADP-glucose <=> Amylose. ADP-glucose + Amylose <=> ADP + Amylose (R02421, EC 2.4.1.21). Catalysed by starch synthase: glgA (PZN02_001713), glgA (PZN02_005682).
(3) Amylose <=> Starch (R02110, EC 2.4.1.18). Catalysed by 1,4-alpha-glucan branching enzyme: glgB (PZN02_001045), glgB (PZN02_001715).
(4) Starch <=> Maltodextrin. Starch + n H2O <=> (n+1) Maltodextrin (R11261, EC 3.2.1.68). Catalysed by isoamylase: glgX (PZN02_005694).
(5) Maltodextrin <=> 1-alpha-D-[(1->4)-alpha-D-Glucosyl](n-1)-alpha-D-glucopyranoside (R01824, EC 5.4.99.15). Catalysed by (1->4)-alpha-D-glucan 1-alpha-D-glucosylmutase: treY (PZN02_004840).
(6) 1-alpha-D-[(1->4)-alpha-D-Glucosyl](n-1)-alpha-D-glucopyranoside <=> alpha,alpha-Trehalose. 1-alpha-D-[(1->4)-alpha-D-Glucosyl](n-1)-alpha-D-glucopyranoside + H2O <=> alpha,alpha-Trehalose + Maltodextrin (R11256, EC 3.2.1.141). Catalysed by maltooligosyltrehalose trehalohydrolase: treZ (PZN02_005693).

## Betaine degradation, bacteria, betaine => pyruvate (module M00975, complete in this genome)
(1) Betaine <=> N,N-Dimethylglycine. Betaine + NADH + H+ + Oxygen <=> N,N-Dimethylglycine + NAD+ + Formaldehyde + H2O (R13016, EC 1.14.13.251). Catalysed by glycine betaine monooxygenase A: PZN02_000329; glycine betaine monooxygenase B: PZN02_000328.
(2) N,N-Dimethylglycine <=> Sarcosine. N,N-Dimethylglycine + Tetrahydrofolate + Electron-transferring flavoprotein <=> Sarcosine + 5,10-Methylenetetrahydrofolate + Reduced electron-transferring flavoprotein (R01565, EC 1.5.8.4). Catalysed by dimethylglycine dehydrogenase: PZN02_002416.
(3) Sarcosine <=> Glycine. Sarcosine + H2O + Oxygen <=> Glycine + Formaldehyde + Hydrogen peroxide (R00610, EC 1.5.3.1). Catalysed by sarcosine oxidase, subunit alpha: PZN02_001706; sarcosine oxidase, subunit beta: PZN02_001704; sarcosine oxidase, subunit delta: PZN02_001705; sarcosine oxidase, subunit gamma: PZN02_001707. Alternatively: Sarcosine + Tetrahydrofolate + Oxygen <=> Glycine + 5,10-Methylenetetrahydrofolate + Hydrogen peroxide (R12967, EC 1.5.3.24). Catalysed by sarcosine oxidase, subunit alpha: PZN02_001706; sarcosine oxidase, subunit beta: PZN02_001704; sarcosine oxidase, subunit delta: PZN02_001705; sarcosine oxidase, subunit gamma: PZN02_001707.
(4) Glycine <=> L-Serine. 5,10-Methylenetetrahydrofolate + Glycine + H2O <=> Tetrahydrofolate + L-Serine (R00945, EC 2.1.2.1). Catalysed by glycine hydroxymethyltransferase: PZN02_003918.
(5) L-Serine <=> Pyruvate. L-Serine <=> Pyruvate + Ammonia (R00220, EC 4.3.1.17, 4.3.1.19). Catalysed by L-serine dehydratase: PZN02_003708; threonine dehydratase: PZN02_000880, PZN02_002848, ilvA (PZN02_003454), eutB (PZN02_004775).

## Adenine ribonucleotide degradation, AMP => Urate (module M00958, complete in this genome)
(1) AMP <=> IMP. Reaction R00181. No gene is listed for this step.
(2) IMP <=> Inosine. IMP + H2O <=> Inosine + Orthophosphate (R01126, EC 3.1.3.5). Catalysed by 5'/3'-nucleotidase: surE (PZN02_003584); 5'-nucleotidase / UDP-sugar diphosphatase: PZN02_001755.
(3) From the substrate of step 1: AMP <=> Adenosine. AMP + H2O <=> Adenosine + Orthophosphate (R00183, EC 3.1.3.5). Catalysed by 5'/3'-nucleotidase: surE; 5'-nucleotidase / UDP-sugar diphosphatase: PZN02_001755.
(4) Adenosine <=> Inosine. Adenosine + H2O <=> Inosine + Ammonia (R01560, EC 3.5.4.4). Catalysed by adenosine deaminase: PZN02_001123; purine-nucleoside/S-methyl-5'-thioadenosine phosphorylase / adenosine deaminase: pgeF (PZN02_002354).
(5) Inosine <=> Hypoxanthine. Inosine + Orthophosphate <=> Hypoxanthine + alpha-D-Ribose 1-phosphate (R01863, EC 2.4.2.1). Catalysed by purine-nucleoside phosphorylase: PZN02_001127; purine-nucleoside/S-methyl-5'-thioadenosine phosphorylase / adenosine deaminase: pgeF.
(6) Hypoxanthine <=> Xanthine. Hypoxanthine + NAD+ + H2O <=> Xanthine + NADH + H+ (R01768, EC 1.17.1.4). Catalysed by xanthine dehydrogenase YagR molybdenum-binding subunit: PZN02_003076, PZN02_004317, PZN02_004733; xanthine dehydrogenase YagS FAD-binding subunit: PZN02_003075, PZN02_004316, PZN02_004732; xanthine dehydrogenase small subunit: xdhA (PZN02_002280), xdhA (PZN02_004844); xanthine dehydrogenase large subunit: xdhB (PZN02_002279), xdhB (PZN02_004843); xanthine dehydrogenase YagT iron-sulfur-binding subunit: PZN02_003074, paoA (PZN02_004315), PZN02_004731.
(7) Xanthine <=> Urate. Xanthine + NAD+ + H2O <=> Urate + NADH + H+ (R02103, EC 1.17.1.4). Catalysed by xanthine dehydrogenase YagR molybdenum-binding subunit: PZN02_003076, PZN02_004317, PZN02_004733; xanthine dehydrogenase YagS FAD-binding subunit: PZN02_003075, PZN02_004316, PZN02_004732; xanthine dehydrogenase small subunit: xdhA; xanthine dehydrogenase large subunit: xdhB; xanthine dehydrogenase YagT iron-sulfur-binding subunit: PZN02_003074, paoA, PZN02_004731.

## Guanine ribonucleotide biosynthesis, IMP => GDP,GTP (module M00050, complete in this genome)
(1) IMP <=> Xanthosine 5'-phosphate. IMP + NAD+ + H2O <=> Xanthosine 5'-phosphate + NADH + H+ (R01130, EC 1.1.1.205). Catalysed by IMP dehydrogenase: guaB (PZN02_000438).
